Organism: Mus musculus
Category: Metabolic
Propagated by homology from PW041054

Summary
A triglyceride (TG, triacylglycerol, TAG, or triacylglyceride) is an ester derived from glycerol and three fatty acids. Triglycerides are the main constituents of body fat in humans and other animals, as well as vegetable fat. They are also present in the blood to enable the bidirectional transference of adipose fat and blood glucose from the liver, and are a major component of human skin oils. (Wikipedia) De novo biosynthesis of triglycerides is also known as the phosphatidic acid pathway, and it is mainly associated with the liver and adipose tissue. All membrane-localized enzymes are coloured dark green in the image. First, dihydroxyacetone phosphate (or glycerone phosphate) from glycolysis is used by the cytosolic enzyme glycerol-3-phosphate dehydrogenase [NAD(+)] to synthesize sn-glycerol 3-phosphate. Second, the mitochondrial outer membrane enzyme glycerol-3-phosphate acyltransferase esterifies an acyl-group to the sn-1 position of sn-glycerol 3-phosphate to form 1-acyl-sn-glycerol 3-phosphate (lysophosphatidic acid or LPA). The next three steps are localized to the endoplasmic reticulum membrane. The enzyme 1-acyl-sn-glycerol-3-phosphate acyltransferase converts LPA into phosphatidic acid (1,2-diacyl-sn-glycerol 3-phosphate) by esterifying an acyl-group to the sn-2 position of the glycerol backbone. Next, magnesium-dependent phosphatidate phosphatase catalyzes the conversion of phosphatidic acid into diacylglycerol. Last, the enzyme diacylglycerol O-acyltransferase synthesizes triacylglycerol from diacylglycerol and a fatty acyl-CoA.

Reactions among these elements
1. Dihydroxyacetone phosphate + NADH => Glycerol 3-phosphate + NAD; enzyme: Glycerol-3-phosphate dehydrogenase [NAD(+)], cytoplasmic (Gpd1)
2. Isoeicosanoyl-CoA + Glycerol 3-phosphate => Coenzyme A + LysoPA(i-20:0/0:0); enzyme: Glycerol-3-phosphate acyltransferase (Gpam)
3. LysoPA(i-20:0/0:0) + Heneicosanoyl-CoA => Coenzyme A + PA(i-20:0/21:0); enzyme: 1-Acyl-sn-glycerol-3-phosphate acyltransferase
4. PA(i-20:0/21:0) + Water => DG(i-20:0/21:0/0:0) + Phosphate; enzyme: Phosphatidate phosphatase
5. DG(i-20:0/21:0/0:0) + Isoheptadecanoyl-CoA => TG(i-20:0/21:0/i-17:0) + Coenzyme A; enzyme: Diacylglycerol O-acyltransferase

Proteins
Glycerol-3-phosphate dehydrogenase [NAD(+)], cytoplasmic (Gpd1, P13707)

Metabolites
Coenzyme A; DG(i-20:0/21:0/0:0); Dihydroxyacetone phosphate; Glycerol 3-phosphate; Heneicosanoyl-CoA; Hydrogen Ion; Isoeicosanoyl-CoA; Isoheptadecanoyl-CoA; LysoPA(i-20:0/0:0); NAD; NADH; PA(i-20:0/21:0); Phosphate; TG(i-20:0/21:0/i-17:0); Water

Pathway: De Novo Triacylglycerol Biosynthesis TG(i-20:0/21:0/i-17:0) (PW149319)